Cylindrospermopsis_SEED_model (TZhang-ui/cyanobacteria-thermal-boundaries): Atrazine degradation
Organism: an organism or community that the file does not name
4 reactions and 3 genes.
The model file names no subsystems; reactions are grouped by the subsystem or pathway that their identifiers have in BiGG, VMH, KEGG or MetaCyc, so a group may be only a fragment of its pathway.

reaction | equation | compartment | EC | gene rule | PMID
rxn04779_c0: rxn04779 | H2O + H+ + Cyromazine ⇌ NH3 + N-Cyclopropylammeline | cytosol_0 | 3.5.4.- | HGD76_02840 | -
rxn04780_c0: rxn04780 | H2O + H+ + N-Cyclopropylammeline ⇌ NH3 + N-Cyclopropylammelide | cytosol_0 | 3.5.4.- | HGD76_02840 | -
rxn04781_c0: rxn04781 | H2O + H+ + N-Cyclopropylammelide ⇌ Cyanuric acid + Cyclopropylamine | cytosol_0 | 3.5.4.- | HGD76_02840 | -
rxn03849_c0: biuret amidohydrolase | H2O + Biuret ⇌ NH3 + Allophanate | cytosol_0 | 3.5.1.84 | HGD76_17095 or HGD76_05950 | -